# Microbial metabolism in diverse environments - Rickettsia endosymbiont of Cimex lectularius
KEGG pathway rex01120
Organism: Rickettsia endosymbiont of Cimex lectularius (Prokaryotes > Bacteria > Alphaproteobacteria > Rickettsia)
Genes are placed on KEGG's reference pathway by orthology. The organism may not use every step.
Class: Pathway map

Pentose phosphate pathway, non-oxidative phase, fructose-6P => ribose-5P (module M00007, complete in this genome)
1. D-Fructose 6-phosphate + D-Glyceraldehyde 3-phosphate <=> D-Erythrose 4-phosphate + D-Xylulose 5-phosphate (R01067, EC 2.2.1.1). Catalysed by transketolase: tkt (LF884_03455).
2. D-Erythrose 4-phosphate + D-Fructose 6-phosphate <=> Sedoheptulose 7-phosphate + D-Glyceraldehyde 3-phosphate. Sedoheptulose 7-phosphate + D-Glyceraldehyde 3-phosphate <=> D-Erythrose 4-phosphate + D-Fructose 6-phosphate (R08575, EC 2.2.1.2). Catalysed by transaldolase: fsa (LF884_00090).
3. Sedoheptulose 7-phosphate + D-Glyceraldehyde 3-phosphate <=> D-Ribose 5-phosphate + D-Xylulose 5-phosphate (R01641, EC 2.2.1.1). Catalysed by transketolase: tkt.
4. D-Xylulose 5-phosphate <=> D-Ribulose 5-phosphate. D-Ribulose 5-phosphate <=> D-Xylulose 5-phosphate (R01529, EC 5.1.3.1). Catalysed by ribulose-phosphate 3-epimerase: rpe (LF884_01640).
5. D-Ribulose 5-phosphate <=> D-Ribose 5-phosphate. D-Ribose 5-phosphate <=> D-Ribulose 5-phosphate (R01056, EC 5.3.1.6). Catalysed by ribose 5-phosphate isomerase B: rpiB (LF884_00855).

CAM (Crassulacean acid metabolism), light (module M00169, complete in this genome)
1. (S)-Malate <=> Pyruvate + CO2. (S)-Malate + NADP+ <=> Pyruvate + CO2 + NADPH + H+ (R00216, EC 1.1.1.40). Catalysed by malate dehydrogenase (oxaloacetate-decarboxylating)(NADP+): LF884_06680.
2. Pyruvate <=> Phosphoenolpyruvate. ATP + Pyruvate + Orthophosphate <=> AMP + Phosphoenolpyruvate + Diphosphate (R00206, EC 2.7.9.1). Catalysed by pyruvate, orthophosphate dikinase: ppdK (LF884_04780).

Reductive citrate cycle (Arnon-Buchanan cycle) (module M00173, partly present)
1. Acetyl-CoA <=> Pyruvate. Reaction R01196 or R10866. No gene is listed for this step.
2. Pyruvate <=> Phosphoenolpyruvate. Reaction R00206 (ppdK), as in step 2 of module M00169.
3. Phosphoenolpyruvate <=> Oxaloacetate. Reaction R00345. No gene is listed for this step.
4. Oxaloacetate <=> (S)-Malate. (S)-Malate + NAD+ <=> Oxaloacetate + NADH + H+ (R00342, EC 1.1.1.37). Catalysed by malate dehydrogenase: mdh (LF884_04960).
5. (S)-Malate <=> Fumarate. (S)-Malate <=> Fumarate + H2O (R01082, EC 4.2.1.2). Catalysed by fumarate hydratase, class II: fumC (LF884_04600).
6. Fumarate <=> Succinate. Quinone + Succinate <=> Hydroquinone + Fumarate (R02164, EC 1.3.5.1). Catalysed by succinate dehydrogenase flavoprotein subunit: sdhA (LF884_00310); succinate dehydrogenase iron-sulfur subunit: LF884_07700; succinate dehydrogenase cytochrome b subunit: sdhC (LF884_00295); succinate dehydrogenase membrane anchor subunit: sdhD (LF884_00300).
7. Succinate <=> Succinyl-CoA. ATP + Succinate + CoA <=> ADP + Orthophosphate + Succinyl-CoA (R00405, EC 6.2.1.5). Catalysed by succinyl-CoA synthetase alpha subunit: sucD (LF884_01330); succinyl-CoA synthetase beta subunit: sucC (LF884_01325).
8. Succinyl-CoA <=> 2-Oxoglutarate. Reaction R01197. No gene is listed for this step.
9. 2-Oxoglutarate <=> Isocitrate. Isocitrate + NADP+ <=> 2-Oxoglutarate + CO2 + NADPH + H+ (R00267, EC 1.1.1.42). Catalysed by isocitrate dehydrogenase: LF884_02630.
10. Isocitrate <=> cis-Aconitate. Isocitrate <=> cis-Aconitate + H2O (R01900, EC 4.2.1.3). Catalysed by aconitate hydratase A / 2-methylisocitrate dehydratase: acnA (LF884_03865).
11. cis-Aconitate <=> Citrate. Citrate <=> cis-Aconitate + H2O (R01325, EC 4.2.1.3). Catalysed by aconitate hydratase A / 2-methylisocitrate dehydratase: acnA.
12. Citrate <=> (3S)-Citryl-CoA. Reaction R01322. No gene is listed for this step.
13. (3S)-Citryl-CoA <=> Oxaloacetate + Acetyl-CoA. Reaction R00354. No gene is listed for this step.

Pentose phosphate pathway (Pentose phosphate cycle) (module M00004, partly present)
1. beta-D-Glucose 6-phosphate <=> D-Glucono-1,5-lactone 6-phosphate. Reaction R02736 or R10907. No gene is listed for this step.
2. D-Glucono-1,5-lactone 6-phosphate <=> 6-Phospho-D-gluconate. Reaction R02035. No gene is listed for this step.
3. 6-Phospho-D-gluconate <=> D-Ribulose 5-phosphate. Reaction R01528 or R10221. No gene is listed for this step.
4. D-Ribulose 5-phosphate <=> D-Xylulose 5-phosphate. Reaction R01529 (rpe), as in step 4 of module M00007.
5. From the product of step 3: D-Ribulose 5-phosphate <=> D-Ribose 5-phosphate. Reaction R01056 (rpiB), as in step 5 of module M00007.
6. D-Ribose 5-phosphate + D-Xylulose 5-phosphate <=> Sedoheptulose 7-phosphate + D-Glyceraldehyde 3-phosphate. Reaction R01641 (tkt), as in step 3 of module M00007.
7. Sedoheptulose 7-phosphate + D-Glyceraldehyde 3-phosphate <=> D-Erythrose 4-phosphate + D-Fructose 6-phosphate. Reaction R08575 (fsa), as in step 2 of module M00007.
8. D-Erythrose 4-phosphate + D-Xylulose 5-phosphate <=> D-Fructose 6-phosphate + D-Glyceraldehyde 3-phosphate. Reaction R01067 (tkt), as in step 1 of module M00007.
9. D-Fructose 6-phosphate <=> alpha-D-Glucose 6-phosphate. alpha-D-Glucose 6-phosphate <=> D-Fructose 6-phosphate (R13199, EC 5.3.1.9). Catalysed by glucose-6-phosphate isomerase: LF884_06090.
10. alpha-D-Glucose 6-phosphate <=> beta-D-Glucose 6-phosphate (R02739, EC 5.3.1.9). Catalysed by glucose-6-phosphate isomerase: LF884_06090.

Further reactions
3-Hydroxypropionyl-CoA <=> Propenoyl-CoA. 3-Hydroxypropionyl-CoA <=> Propenoyl-CoA + H2O (R03045, EC 4.2.1.17). Catalysed by 3-hydroxyacyl-CoA dehydrogenase / enoyl-CoA hydratase / 3-hydroxybutyryl-CoA epimerase: LF884_03985.
Propanoyl-CoA <=> (S)-Methylmalonyl-CoA. ATP + Propanoyl-CoA + HCO3- <=> ADP + Orthophosphate + (S)-Methylmalonyl-CoA (R01859, EC 6.4.1.3). Catalysed by propionyl-CoA carboxylase alpha subunit: LF884_01620; propionyl-CoA carboxylase beta subunit: LF884_01625.
Crotonoyl-CoA <=> (S)-3-Hydroxybutanoyl-CoA. (S)-3-Hydroxybutanoyl-CoA <=> Crotonoyl-CoA + H2O (R03026, EC 4.2.1.17). Catalysed by 3-hydroxyacyl-CoA dehydrogenase / enoyl-CoA hydratase / 3-hydroxybutyryl-CoA epimerase: LF884_03985.
(S)-3-Hydroxybutanoyl-CoA <=> Acetoacetyl-CoA. (S)-3-Hydroxybutanoyl-CoA + NAD+ <=> Acetoacetyl-CoA + NADH + H+ (R01975, EC 1.1.1.35). Catalysed by 3-hydroxyacyl-CoA dehydrogenase / enoyl-CoA hydratase / 3-hydroxybutyryl-CoA epimerase: LF884_03985.
Acetoacetyl-CoA <=> Acetyl-CoA. 2 Acetyl-CoA <=> CoA + Acetoacetyl-CoA (R00238, EC 2.3.1.9). Catalysed by acetyl-CoA C-acetyltransferase: LF884_01545.
Acetoacetyl-CoA <=> (R)-3-Hydroxybutanoyl-CoA. (R)-3-Hydroxybutanoyl-CoA + NADP+ <=> Acetoacetyl-CoA + NADPH + H+ (R01977, EC 1.1.1.36). Catalysed by acetoacetyl-CoA reductase: LF884_07240.
Oxaloacetate + Acetyl-CoA <=> Citrate. Citrate + CoA <=> Acetyl-CoA + H2O + Oxaloacetate (R00351, EC 2.3.3.1). Catalysed by citrate synthase: LF884_02685.
Isocitrate <=> Oxalosuccinate. Isocitrate + NADP+ <=> Oxalosuccinate + NADPH + H+ (R01899, EC 1.1.1.42). Catalysed by isocitrate dehydrogenase: LF884_02630.
Oxalosuccinate <=> 2-Oxoglutarate. Oxalosuccinate <=> 2-Oxoglutarate + CO2 (R00268, EC 1.1.1.42). Catalysed by isocitrate dehydrogenase: LF884_02630.
D-Glyceraldehyde 3-phosphate <=> Glycerone phosphate (R01015, EC 5.3.1.1). Catalysed by triosephosphate isomerase (TIM): LF884_06055.
Glycine <=> L-Serine. 5,10-Methylenetetrahydrofolate + Glycine + H2O <=> Tetrahydrofolate + L-Serine (R00945, EC 2.1.2.1). Catalysed by glycine hydroxymethyltransferase: LF884_03460.
5-Carboxy-2-pentenoyl-CoA <=> (3S)-3-Hydroxyadipyl-CoA. 5-Carboxy-2-pentenoyl-CoA + H2O <=> (3S)-3-Hydroxyadipyl-CoA (R06942, EC 4.2.1.17). Catalysed by 3-hydroxyacyl-CoA dehydrogenase / enoyl-CoA hydratase / 3-hydroxybutyryl-CoA epimerase: LF884_03985.
(3S)-3-Hydroxyadipyl-CoA <=> 3-Oxoadipyl-CoA. (3S)-3-Hydroxyadipyl-CoA + NAD+ <=> 3-Oxoadipyl-CoA + NADH + H+ (R06941, EC 1.1.1.35). Catalysed by 3-hydroxyacyl-CoA dehydrogenase / enoyl-CoA hydratase / 3-hydroxybutyryl-CoA epimerase: LF884_03985.
10-Formyltetrahydrofolate <=> 5,10-Methenyltetrahydrofolate. 5,10-Methenyltetrahydrofolate + H2O <=> 10-Formyltetrahydrofolate + H+ (R01655, EC 3.5.4.9). Catalysed by methylenetetrahydrofolate dehydrogenase (NADP+) / methenyltetrahydrofolate cyclohydrolase: LF884_05915.
5,10-Methenyltetrahydrofolate <=> 5,10-Methylenetetrahydrofolate. 5,10-Methylenetetrahydrofolate + NADP+ <=> 5,10-Methenyltetrahydrofolate + NADPH (R01220, EC 1.5.1.5). Catalysed by methylenetetrahydrofolate dehydrogenase (NADP+) / methenyltetrahydrofolate cyclohydrolase: LF884_05915.
(2R)-O-Phospho-3-sulfolactate <=> (2R)-3-Sulfolactate. (2R)-O-Phospho-3-sulfolactate + H2O <=> (2R)-3-Sulfolactate + Orthophosphate (R05789, EC 3.1.3.71). Catalysed by 2-phosphosulfolactate phosphatase: LF884_02350.
(2R)-3-Sulfolactate <=> 3-Sulfopyruvate. (2R)-3-Sulfolactate + NAD+ <=> 3-Sulfopyruvate + NADH + H+ (R07136, EC 1.1.1.37). Catalysed by malate dehydrogenase: mdh.
L-Aspartate <=> 4-Phospho-L-aspartate. ATP + L-Aspartate <=> ADP + 4-Phospho-L-aspartate (R00480, EC 2.7.2.4). Catalysed by aspartate kinase: LF884_07790.
4-Phospho-L-aspartate <=> L-Aspartate 4-semialdehyde. L-Aspartate 4-semialdehyde + Orthophosphate + NADP+ <=> 4-Phospho-L-aspartate + NADPH + H+ (R02291, EC 1.2.1.11). Catalysed by aspartate-semialdehyde dehydrogenase: asd (LF884_02865).
(Z)-But-2-ene-1,2,3-tricarboxylate <=> (2S,3R)-3-Hydroxybutane-1,2,3-tricarboxylate. (2S,3R)-3-Hydroxybutane-1,2,3-tricarboxylate <=> (Z)-But-2-ene-1,2,3-tricarboxylate + H2O (R04425, EC 4.2.1.99). Catalysed by aconitate hydratase A / 2-methylisocitrate dehydratase: acnA.
Pyruvate <=> Acetyl-CoA. Pyruvate + CoA + NAD+ <=> Acetyl-CoA + CO2 + NADH + H+ (R00209, EC 1.2.1.104). Catalysed by pyruvate dehydrogenase E1 component subunit alpha: pdhA (LF884_01445); pyruvate dehydrogenase E1 component subunit beta: LF884_01450; dihydrolipoyl dehydrogenase: lpdA (LF884_01665), lpdA (LF884_04740); pyruvate dehydrogenase E2 component (dihydrolipoyllysine-residue acetyltransferase): LF884_02935.
L-Glutamate <=> 2-Oxoglutarate. L-Glutamate + NAD+ + H2O <=> 2-Oxoglutarate + Ammonia + NADH + H+ (R00243, EC 1.4.1.2). Catalysed by glutamate dehydrogenase: LF884_05565.
2-Oxoglutarate <=> Succinyl-CoA. 2-Oxoglutarate + CoA + NAD+ <=> Succinyl-CoA + CO2 + NADH + H+ (R08549, EC 1.2.1.105). Catalysed by 2-oxoglutarate dehydrogenase E1 component: LF884_06625; dihydrolipoyl dehydrogenase: lpdA; 2-oxoglutarate dehydrogenase E2 component (dihydrolipoamide succinyltransferase): odhB (LF884_00365).
L-Glutamate <=> L-Glutamyl-tRNA(Glu). tRNA(Glu) + L-Glutamate + ATP <=> L-Glutamyl-tRNA(Glu) + Diphosphate + AMP (R05578, EC 6.1.1.17). Catalysed by glutamyl-tRNA synthetase: LF884_01260, gltX (LF884_03130).
5-Aminolevulinate <=> Porphobilinogen. 2 5-Aminolevulinate <=> Porphobilinogen + 2 H2O (R00036, EC 4.2.1.24). Catalysed by porphobilinogen synthase: hemB (LF884_03060).
Porphobilinogen <=> Hydroxymethylbilane. 4 Porphobilinogen + H2O <=> Hydroxymethylbilane + 4 Ammonia (R00084, EC 2.5.1.61). Catalysed by hydroxymethylbilane synthase: hemC (LF884_01225).
D-Ribose 5-phosphate <=> 5-Phospho-alpha-D-ribose 1-diphosphate. ATP + D-Ribose 5-phosphate <=> AMP + 5-Phospho-alpha-D-ribose 1-diphosphate (R01049, EC 2.7.6.1). Catalysed by ribose-phosphate pyrophosphokinase: LF884_02775.
L-Serine <=> 5,10-Methylenetetrahydromethanopterin. L-Serine + 5,6,7,8-Tetrahydromethanopterin <=> 5,10-Methylenetetrahydromethanopterin + Glycine + H2O (R09099, EC 2.1.2.1). Catalysed by glycine hydroxymethyltransferase: LF884_03460.
alpha-D-Glucose 6-phosphate <=> beta-D-Fructose 6-phosphate (R02740, EC 5.3.1.9). Catalysed by glucose-6-phosphate isomerase: LF884_06090.
4-Hydroxybenzoate <=> Phenol. 4-Hydroxybenzoate <=> Phenol + CO2 (R01238, EC 4.1.1.61). Catalysed by flavin prenyltransferase: LF884_06010.
L-Aspartate 4-semialdehyde <=> (2S,4S)-4-Hydroxy-2,3,4,5-tetrahydrodipicolinate. L-Aspartate 4-semialdehyde + Pyruvate <=> (2S,4S)-4-Hydroxy-2,3,4,5-tetrahydrodipicolinate + H2O (R10147, EC 4.3.3.7). Catalysed by 4-hydroxy-tetrahydrodipicolinate synthase: dapA (LF884_00210).
3-Hydroxypimeloyl-CoA <=> 3-Oxopimeloyl-CoA. 3-Hydroxypimeloyl-CoA + NAD+ <=> 3-Oxopimeloyl-CoA + NADH + H+ (R05305, EC 1.1.1.35). Catalysed by 3-hydroxyacyl-CoA dehydrogenase / enoyl-CoA hydratase / 3-hydroxybutyryl-CoA epimerase: LF884_03985.
Ammonia <=> L-Glutamine. ATP + L-Glutamate + Ammonia <=> ADP + Orthophosphate + L-Glutamine (R00253, EC 6.3.1.2). Catalysed by glutamine synthetase: LF884_07265.
3'-Phosphoadenylyl sulfate <=> Adenylyl sulfate. 3'-Phosphoadenylyl sulfate + H2O <=> Adenylyl sulfate + Orthophosphate (R00508, EC 3.1.3.7). Catalysed by 3'(2'), 5'-bisphosphate nucleotidase: LF884_03790.
UDP-glucose <=> UDP-glucuronate. UDP-glucose + H2O + 2 NAD+ <=> UDP-glucuronate + 2 NADH + 2 H+ (R00286, EC 1.1.1.22). Catalysed by UDPglucose 6-dehydrogenase: LF884_00275.
N-Succinyl-LL-2,6-diaminoheptanedioate <=> LL-2,6-Diaminoheptanedioate. N-Succinyl-LL-2,6-diaminoheptanedioate + H2O <=> Succinate + LL-2,6-Diaminoheptanedioate (R02734, EC 3.5.1.18). Catalysed by succinyl-diaminopimelate desuccinylase: dapE (LF884_01140).
LL-2,6-Diaminoheptanedioate <=> meso-2,6-Diaminoheptanedioate (R02735, EC 5.1.1.7). Catalysed by diaminopimelate epimerase: dapF (LF884_04870).
D-Allose 6-phosphate <=> D-Allulose 6-phosphate (R09030, EC 5.3.1.6). Catalysed by ribose 5-phosphate isomerase B: rpiB.
(2E)-5-Methylhexa-2,4-dienoyl-CoA <=> 3-Hydroxy-5-methylhex-4-enoyl-CoA. (2E)-5-Methylhexa-2,4-dienoyl-CoA + H2O <=> 3-Hydroxy-5-methylhex-4-enoyl-CoA (R08093, EC 4.2.1.17). Catalysed by 3-hydroxyacyl-CoA dehydrogenase / enoyl-CoA hydratase / 3-hydroxybutyryl-CoA epimerase: LF884_03985.
3-Hydroxy-5-methylhex-4-enoyl-CoA <=> 5-Methyl-3-oxo-4-hexenoyl-CoA. 3-Hydroxy-5-methylhex-4-enoyl-CoA + NAD+ <=> 5-Methyl-3-oxo-4-hexenoyl-CoA + NADH + H+ (R08094, EC 1.1.1.35). Catalysed by 3-hydroxyacyl-CoA dehydrogenase / enoyl-CoA hydratase / 3-hydroxybutyryl-CoA epimerase: LF884_03985.
2,3,4,5-Tetrahydrodipicolinate <=> (2S,4S)-4-Hydroxy-2,3,4,5-tetrahydrodipicolinate. 2,3,4,5-Tetrahydrodipicolinate + NAD+ + H2O <=> (2S,4S)-4-Hydroxy-2,3,4,5-tetrahydrodipicolinate + NADH + H+ (R04198, EC 1.17.1.8). Catalysed by 4-hydroxy-tetrahydrodipicolinate reductase: dapB (LF884_05195).
2,3,4,5-Tetrahydrodipicolinate <=> (2S,4S)-4-Hydroxy-2,3,4,5-tetrahydrodipicolinate. 2,3,4,5-Tetrahydrodipicolinate + NADP+ + H2O <=> (2S,4S)-4-Hydroxy-2,3,4,5-tetrahydrodipicolinate + NADPH + H+ (R04199, EC 1.17.1.8). Catalysed by 4-hydroxy-tetrahydrodipicolinate reductase: dapB.
2,3,4,5-Tetrahydrodipicolinate <=> N-Succinyl-2-L-amino-6-oxoheptanedioate. Succinyl-CoA + 2,3,4,5-Tetrahydrodipicolinate + H2O <=> CoA + N-Succinyl-2-L-amino-6-oxoheptanedioate (R04365, EC 2.3.1.117). Catalysed by 2,3,4,5-tetrahydropyridine-2,6-dicarboxylate N-succinyltransferase: dapD (LF884_00490).

Other genes on the map
LF884_06135: ferredoxin family 2Fe-2S iron-sulfur cluster binding protein [K04755]

Modules complete in this genome
Pentose phosphate pathway, non-oxidative phase, fructose-6P => ribose-5P (M00007)
CAM (Crassulacean acid metabolism), light (M00169)
